Drug metabolism in an organism that the file does not name (part 5 of 6)
Subsystem of ecMouseGEM_batch (ecModels, model), a genome-scale metabolic model of an organism that the file does not name. It holds 1039 reactions and 52 genes.

reaction | equation | compartment | EC | gene rule | PMID
3MEACMPitr | 3-methoxy-acetaminophen [cytosol] → 3-methoxy-acetaminophen [endoplasmic reticulum] | several | - | - | -
3MEACMPitr (reversible) | 3-methoxy-acetaminophen [endoplasmic reticulum] → 3-methoxy-acetaminophen [cytosol] | several | - | - | -
glucuronidation of 3-methoxy-acetaminophen in hepatocytes (arm) | SAH + UDP-glucuronate + 3-methoxy-acetaminophen → pmet_MA-R12728 | endoplasmic reticulum | - | Ugt1a1 or Ugt1a6b or Ugt1a7c | -
glucuronidation of 3-methoxy-acetaminophen in hepatocytes (No1) | 0.0034722 prot_Q63886 [cytosol] + pmet_MA-R12728 [endoplasmic reticulum] → SAM [endoplasmic reticulum] + UDP [endoplasmic reticulum] + glucuronide-conjugate of 3-methoxy-acetaminophen [endoplasmic reticulum] | several | - | Ugt1a1 | -
GLC3MEACPitr (reversible) | glucuronide-conjugate of 3-methoxy-acetaminophen [endoplasmic reticulum] → glucuronide-conjugate of 3-methoxy-acetaminophen [cytosol] | several | - | - | -
efflux of glucuronide-conjugate of 3-methoxy-acetaminophen into hepatic vein | ATP [cytosol] + H2O [cytosol] + glucuronide-conjugate of 3-methoxy-acetaminophen [cytosol] → ADP [cytosol] + H+ [cytosol] + Pi [cytosol] + glucuronide-conjugate of 3-methoxy-acetaminophen [extracellular] | several | - | - | -
GLC3MEACPitr | glucuronide-conjugate of 3-methoxy-acetaminophen [cytosol] → glucuronide-conjugate of 3-methoxy-acetaminophen [endoplasmic reticulum] | several | - | - | -
glucuronidation of 3-methoxy-acetaminophen in hepatocytes (No2) | 0.0034722 prot_Q6ZQM8 [cytosol] + pmet_MA-R12728 [endoplasmic reticulum] → SAM [endoplasmic reticulum] + UDP [endoplasmic reticulum] + glucuronide-conjugate of 3-methoxy-acetaminophen [endoplasmic reticulum] | several | - | Ugt1a7c | -
efflux of 3-OH-acetaminophen into hepatic vein | ATP [cytosol] + H2O [cytosol] + 3-hydroxy-acetaminophen [cytosol] → ADP [cytosol] + H+ [cytosol] + Pi [cytosol] + 3-hydroxy-acetaminophen [extracellular] | several | - | - | -
excretion of 4-beta-OH-gliclazide into bile | ATP [cytosol] + H2O [cytosol] + 4-beta-OH-gliclazide [cytosol] → ADP [cytosol] + H+ [cytosol] + Pi [cytosol] + 4-beta-OH-gliclazide [extracellular] | several | - | - | -
excretion of 4-beta-OH-gliclazide into hepatic vein (reversible) | 4-beta-OH-gliclazide [extracellular] → 4-beta-OH-gliclazide [cytosol] | several | - | - | -
excretion of 4-beta-OH-gliclazide into hepatic vein | 4-beta-OH-gliclazide [cytosol] → 4-beta-OH-gliclazide [extracellular] | several | - | - | -
4BHGLZitr (reversible) | 4-beta-OH-gliclazide [cytosol] → 4-beta-OH-gliclazide [endoplasmic reticulum] | several | - | - | -
4BHGLZitr | 4-beta-OH-gliclazide [endoplasmic reticulum] → 4-beta-OH-gliclazide [cytosol] | several | - | - | -
oxidation of gliclazide to 4-beta-OH-gliclazide in hepatocytes | H+ + NADPH + O2 + Gliclazide → H2O + NADP+ + 4-beta-OH-gliclazide | endoplasmic reticulum | - | - | -
efflux of 4-OH-midazolam-glucuronide into hepatic vein | 4-OH-midazolam-glucuronide [cytosol] → 4-OH-midazolam-glucuronide [extracellular] | several | - | - | -
efflux of 4-OH-midazolam-glucuronide into hepatic vein (reversible) | 4-OH-midazolam-glucuronide [extracellular] → 4-OH-midazolam-glucuronide [cytosol] | several | - | - | -
4HMDGLUCitr (reversible) | 4-OH-midazolam-glucuronide [cytosol] → 4-OH-midazolam-glucuronide [endoplasmic reticulum] | several | - | - | -
4HMDGLUCitr | 4-OH-midazolam-glucuronide [endoplasmic reticulum] → 4-OH-midazolam-glucuronide [cytosol] | several | - | - | -
glucuronidation of 4-OH-midazolam in enterocytes | UDP-glucuronate + 4-OH-midazolam → H+ + UDP + 4-OH-midazolam-glucuronide | endoplasmic reticulum | - | Ugt1a5 or Ugt2b1 | -
efflux of 4-OH-midazolam into hepatic vein | 4-OH-midazolam [cytosol] → 4-OH-midazolam [extracellular] | several | - | - | -
efflux of 4-OH-midazolam into hepatic vein (reversible) | 4-OH-midazolam [extracellular] → 4-OH-midazolam [cytosol] | several | - | - | -
4OHMDZitr (reversible) | 4-OH-midazolam [cytosol] → 4-OH-midazolam [endoplasmic reticulum] | several | - | - | -
4OHMDZitr | 4-OH-midazolam [endoplasmic reticulum] → 4-OH-midazolam [cytosol] | several | - | - | -
oxidation of 4-OH-midazolam to 1,4-Dihydroxy-midazolam in hepatocytes (No1) | H+ [endoplasmic reticulum] + NADPH [endoplasmic reticulum] + O2 [endoplasmic reticulum] + 4-OH-midazolam [endoplasmic reticulum] + 0.00010808 prot_Q64464 [cytosol] → H2O [endoplasmic reticulum] + NADP+ [endoplasmic reticulum] + 1,4-Dihydroxy-midazolam [endoplasmic reticulum] | several | - | Cyp3a13 | -
excretion of 6-alpha-OH-gliclazide into bile | ATP [cytosol] + H2O [cytosol] + 6-alpha-OH-gliclazide [cytosol] → ADP [cytosol] + H+ [cytosol] + Pi [cytosol] + 6-alpha-OH-gliclazide [extracellular] | several | - | - | -
excretion of 6-alpha-OH-gliclazide into hepatic vein (reversible) | 6-alpha-OH-gliclazide [extracellular] → 6-alpha-OH-gliclazide [cytosol] | several | - | - | -
excretion of 6-alpha-OH-gliclazide into hepatic vein | 6-alpha-OH-gliclazide [cytosol] → 6-alpha-OH-gliclazide [extracellular] | several | - | - | -
6AHGLZitr (reversible) | 6-alpha-OH-gliclazide [cytosol] → 6-alpha-OH-gliclazide [endoplasmic reticulum] | several | - | - | -
6AHGLZitr | 6-alpha-OH-gliclazide [endoplasmic reticulum] → 6-alpha-OH-gliclazide [cytosol] | several | - | - | -
oxidation of gliclazide to 6-alpha-OH-gliclazide in hepatocytes | H+ + NADPH + O2 + Gliclazide → H2O + NADP+ + 6-alpha-OH-gliclazide | endoplasmic reticulum | - | - | -
excretion of 6-beta-OH-gliclazide into bile | ATP [cytosol] + H2O [cytosol] + 6-beta-OH-gliclazide [cytosol] → ADP [cytosol] + H+ [cytosol] + Pi [cytosol] + 6-beta-OH-gliclazide [extracellular] | several | - | - | -
excretion of 6-beta-OH-gliclazide into hepatic vein (reversible) | 6-beta-OH-gliclazide [extracellular] → 6-beta-OH-gliclazide [cytosol] | several | - | - | -
excretion of 6-beta-OH-gliclazide into hepatic vein | 6-beta-OH-gliclazide [cytosol] → 6-beta-OH-gliclazide [extracellular] | several | - | - | -
6BHGLZitr (reversible) | 6-beta-OH-gliclazide [cytosol] → 6-beta-OH-gliclazide [endoplasmic reticulum] | several | - | - | -
glucuronidation of 6-beta-OH-gliclazide-glucuronide in hepatocytes | UDP-glucuronate + 6-beta-OH-gliclazide → H+ + UDP + 6-beta-OH-gliclazide-glucuronide | endoplasmic reticulum | - | - | -
6BHGLZGLCitr | 6-beta-OH-gliclazide-glucuronide [endoplasmic reticulum] → 6-beta-OH-gliclazide-glucuronide [cytosol] | several | - | - | -
excretion of 6-beta-OH-gliclazide-glucuronide into bile | ATP [cytosol] + H2O [cytosol] + 6-beta-OH-gliclazide-glucuronide [cytosol] → ADP [cytosol] + H+ [cytosol] + Pi [cytosol] + 6-beta-OH-gliclazide-glucuronide [extracellular] | several | - | - | -
excretion of 6-beta-OH-gliclazide-glucuronide into hepatic vein (reversible) | 6-beta-OH-gliclazide-glucuronide [extracellular] → 6-beta-OH-gliclazide-glucuronide [cytosol] | several | - | - | -
excretion of 6-beta-OH-gliclazide-glucuronide into hepatic vein | 6-beta-OH-gliclazide-glucuronide [cytosol] → 6-beta-OH-gliclazide-glucuronide [extracellular] | several | - | - | -
6BHGLZGLCitr (reversible) | 6-beta-OH-gliclazide-glucuronide [cytosol] → 6-beta-OH-gliclazide-glucuronide [endoplasmic reticulum] | several | - | - | -
6BHGLZitr | 6-beta-OH-gliclazide [endoplasmic reticulum] → 6-beta-OH-gliclazide [cytosol] | several | - | - | -
uptake of 6-beta-hydroxy-lovastatin by hepatocytes | 6'-beta-hydroxy-lovastatin lactone form [extracellular] → 6'-beta-hydroxy-lovastatin lactone form [cytosol] | several | - | - | -
uptake of 6-beta-hydroxy-lovastatin by hepatocytes (reversible) | 6'-beta-hydroxy-lovastatin lactone form [cytosol] → 6'-beta-hydroxy-lovastatin lactone form [extracellular] | several | - | - | -
6HLVSTitr (reversible) | 6'-beta-hydroxy-lovastatin lactone form [cytosol] → 6'-beta-hydroxy-lovastatin lactone form [endoplasmic reticulum] | several | - | - | -
6HLVSTitr | 6'-beta-hydroxy-lovastatin lactone form [endoplasmic reticulum] → 6'-beta-hydroxy-lovastatin lactone form [cytosol] | several | - | - | -
conversion of lactone form of 6-beta-hydroxy-lovastatin to acid form (No1) | H2O + 6'-beta-hydroxy-lovastatin lactone form + 1.1906e-07 prot_Q62087 → H+ + 6'-beta-hydroxy-lovastatin-acid form | cytosol | - | Pon3 | -
acid catalyzed rearrangement of 6-beta-hydroxy-lovastatin-acid form | 6'-beta-hydroxy-lovastatin-acid form → 3'-hydroxy-iso-delta-4',5'-hydroxy acid form of lovastatin | cytosol | - | - | -
release of 3-hydroxy-iso-delta-4,5-hydroxy acid form of lovastatin into bile (No1) | ATP [cytosol] + H2O [cytosol] + 3'-hydroxy-iso-delta-4',5'-hydroxy acid form of lovastatin [cytosol] + 5.2214e-06 prot_P21447 [cytosol] → ADP [cytosol] + H+ [cytosol] + Pi [cytosol] + 3'-hydroxy-iso-delta-4',5'-hydroxy acid form of lovastatin [extracellular] | several | - | Abcb1a | -
6HLVSTACIDitr (reversible) | 6'-beta-hydroxy-lovastatin-acid form [cytosol] → 6'-beta-hydroxy-lovastatin-acid form [endoplasmic reticulum] | several | - | - | -
6HLVSTACIDitr | 6'-beta-hydroxy-lovastatin-acid form [endoplasmic reticulum] → 6'-beta-hydroxy-lovastatin-acid form [cytosol] | several | - | - | -
uptake of 6-exomethylene-lovastatin by hepatocytes | 6'-exomethylene-lovastatin lactone form [extracellular] → 6'-exomethylene-lovastatin lactone form [cytosol] | several | - | - | -
uptake of 6-exomethylene-lovastatin by hepatocytes (reversible) | 6'-exomethylene-lovastatin lactone form [cytosol] → 6'-exomethylene-lovastatin lactone form [extracellular] | several | - | - | -
6MELVSTitr (reversible) | 6'-exomethylene-lovastatin lactone form [cytosol] → 6'-exomethylene-lovastatin lactone form [endoplasmic reticulum] | several | - | - | -
6MELVSTitr | 6'-exomethylene-lovastatin lactone form [endoplasmic reticulum] → 6'-exomethylene-lovastatin lactone form [cytosol] | several | - | - | -
conversion of lactone form of 6-exomethylene-lovastatin to acid form (No1) | H2O + 6'-exomethylene-lovastatin lactone form + 1.1906e-07 prot_Q62087 → H+ + 6'-exomethylene-lovastatin-acid form | cytosol | - | Pon3 | -
6MELVACIDitr (reversible) | 6'-exomethylene-lovastatin-acid form [cytosol] → 6'-exomethylene-lovastatin-acid form [endoplasmic reticulum] | several | - | - | -
6MELVACIDitr | 6'-exomethylene-lovastatin-acid form [endoplasmic reticulum] → 6'-exomethylene-lovastatin-acid form [cytosol] | several | - | - | -
release of 6-exomethylene-lovastatin-acid form into bile (No1) | ATP [cytosol] + H2O [cytosol] + 6'-exomethylene-lovastatin-acid form [cytosol] + 5.2214e-06 prot_P21447 [cytosol] → ADP [cytosol] + H+ [cytosol] + Pi [cytosol] + 6'-exomethylene-lovastatin-acid form [extracellular] | several | - | Abcb1a | -
excretion of 7-alpha-OH-gliclazide into bile | ATP [cytosol] + H2O [cytosol] + 7-alpha-OH-gliclazide [cytosol] → ADP [cytosol] + H+ [cytosol] + Pi [cytosol] + 7-alpha-OH-gliclazide [extracellular] | several | - | - | -
excretion of 7-alpha-OH-gliclazide into hepatic vein (reversible) | 7-alpha-OH-gliclazide [extracellular] → 7-alpha-OH-gliclazide [cytosol] | several | - | - | -
excretion of 7-alpha-OH-gliclazide into hepatic vein | 7-alpha-OH-gliclazide [cytosol] → 7-alpha-OH-gliclazide [extracellular] | several | - | - | -
7AHGLZitr (reversible) | 7-alpha-OH-gliclazide [cytosol] → 7-alpha-OH-gliclazide [endoplasmic reticulum] | several | - | - | -
7AHGLZitr | 7-alpha-OH-gliclazide [endoplasmic reticulum] → 7-alpha-OH-gliclazide [cytosol] | several | - | - | -
oxidation of gliclazide to 7-alpha-OH-gliclazide in hepatocytes | H+ + NADPH + O2 + Gliclazide → H2O + NADP+ + 7-alpha-OH-gliclazide | endoplasmic reticulum | - | - | -
excretion of 7-beta-OH-gliclazide into bile | ATP [cytosol] + H2O [cytosol] + 7-beta-OH-gliclazide [cytosol] → ADP [cytosol] + H+ [cytosol] + Pi [cytosol] + 7-beta-OH-gliclazide [extracellular] | several | - | - | -
excretion of 7-beta-OH-gliclazide into hepatic vein (reversible) | 7-beta-OH-gliclazide [extracellular] → 7-beta-OH-gliclazide [cytosol] | several | - | - | -
excretion of 7-beta-OH-gliclazide into hepatic vein | 7-beta-OH-gliclazide [cytosol] → 7-beta-OH-gliclazide [extracellular] | several | - | - | -
7BHGLZitr (reversible) | 7-beta-OH-gliclazide [cytosol] → 7-beta-OH-gliclazide [endoplasmic reticulum] | several | - | - | -
glucuronidation of 7-beta-OH-gliclazide-glucuronide in hepatocytes | UDP-glucuronate + 7-beta-OH-gliclazide → H+ + UDP + 7-beta-OH-gliclazide-glucuronide | endoplasmic reticulum | - | - | -
7BHGLZGLCitr | 7-beta-OH-gliclazide-glucuronide [endoplasmic reticulum] → 7-beta-OH-gliclazide-glucuronide [cytosol] | several | - | - | -
excretion of 7-beta-OH-gliclazide-glucuronide into bile | ATP [cytosol] + H2O [cytosol] + 7-beta-OH-gliclazide-glucuronide [cytosol] → ADP [cytosol] + H+ [cytosol] + Pi [cytosol] + 7-beta-OH-gliclazide-glucuronide [extracellular] | several | - | - | -
excretion of 7-beta-OH-gliclazide-glucuronide into hepatic vein (reversible) | 7-beta-OH-gliclazide-glucuronide [extracellular] → 7-beta-OH-gliclazide-glucuronide [cytosol] | several | - | - | -
excretion of 7-beta-OH-gliclazide-glucuronide into hepatic vein | 7-beta-OH-gliclazide-glucuronide [cytosol] → 7-beta-OH-gliclazide-glucuronide [extracellular] | several | - | - | -
7BHGLZGLCitr (reversible) | 7-beta-OH-gliclazide-glucuronide [cytosol] → 7-beta-OH-gliclazide-glucuronide [endoplasmic reticulum] | several | - | - | -
7BHGLZitr | 7-beta-OH-gliclazide [endoplasmic reticulum] → 7-beta-OH-gliclazide [cytosol] | several | - | - | -
uptake of allopurinol by the enterocytes | H+ [extracellular] + allopurinol [extracellular] → H+ [cytosol] + allopurinol [cytosol] | several | - | Slc28a3 | -
uptake of allopurinol by the hepatocytes (reversible) | allopurinol [cytosol] → allopurinol [extracellular] | several | - | Slc22a7 | -
uptake of allopurinol by the enterocytes | Na+ [extracellular] + allopurinol [extracellular] → Na+ [cytosol] + allopurinol [cytosol] | several | - | Slc28a1 or Slc28a2 or Slc28a3 | -
oxidation of allopurinol to oxypurinol in hepatocytes (arm) | H2O + O2 + allopurinol → pmet_MA-R12472 | cytosol | - | Aox1 or Xdh | -
oxidation of allopurinol to oxypurinol in hepatocytes (No1) | 1.3029e-05 prot_O54754 + pmet_MA-R12472 → H2O2 + oxypurinol | cytosol | - | Aox1 | -
release of oxypurinol into portal blood | H+ [cytosol] + oxypurinol [cytosol] → H+ [extracellular] + oxypurinol [extracellular] | several | - | - | -
uptake of oxypurinol by hepatocytes | oxypurinol [extracellular] → oxypurinol [cytosol] | several | - | Slc22a7 | -
uptake of oxypurinol by hepatocytes (reversible) | oxypurinol [cytosol] → oxypurinol [extracellular] | several | - | Slc22a7 | -
release of oxypurinol into portal blood (reversible) | H+ [extracellular] + oxypurinol [extracellular] → H+ [cytosol] + oxypurinol [cytosol] | several | - | - | -
oxidation of allopurinol to oxypurinol in hepatocytes (No2) | 2.572e-06 prot_Q00519 + pmet_MA-R12472 → H2O2 + oxypurinol | cytosol | - | Xdh | -
uptake of allopurinol by the hepatocytes | allopurinol [extracellular] → allopurinol [cytosol] | several | - | Slc22a7 | -
uptake of acetaminophen-glutathione-conjugate into the enterocytes | acetaminophen-glutathione-conjugate [extracellular] → acetaminophen-glutathione-conjugate [cytosol] | several | - | - | -
ACMPGLUTitr | acetaminophen-glutathione-conjugate [cytosol] → acetaminophen-glutathione-conjugate [endoplasmic reticulum] | several | - | - | -
ACMPGLUTTRsc | acetaminophen-glutathione-conjugate → glutamate + cysteine-conjugate-acetaminophen + glycine | endoplasmic reticulum | - | - | -
CYSACMPitr | cysteine-conjugate-acetaminophen [endoplasmic reticulum] → cysteine-conjugate-acetaminophen [cytosol] | several | - | - | -
acetylation of cysteine-conjugate-acetaminophen in hepatocytes | acetyl-CoA + cysteine-conjugate-acetaminophen → CoA + H+ + acetaminophen-mercapturate-conjugate/N-acetyl-cysteine-acetaminophen | cytosol | - | - | -
efflux of acetaminophen-mercapturate-conjugate from enterocytes into portal blood (No1) | ATP [cytosol] + H2O [cytosol] + acetaminophen-mercapturate-conjugate/N-acetyl-cysteine-acetaminophen [cytosol] + 5.2214e-06 prot_B2RX12 [cytosol] → ADP [cytosol] + H+ [cytosol] + Pi [cytosol] + acetaminophen-mercapturate-conjugate/N-acetyl-cysteine-acetaminophen [extracellular] | several | - | Abcc3 | -
uptake of acetaminophen-mercapturate-conjugate by the hepatocytes (No1) | ATP [cytosol] + H2O [cytosol] + acetaminophen-mercapturate-conjugate/N-acetyl-cysteine-acetaminophen [extracellular] + 5.2214e-06 prot_B2RX12 [cytosol] → ADP [cytosol] + H+ [cytosol] + Pi [cytosol] + acetaminophen-mercapturate-conjugate/N-acetyl-cysteine-acetaminophen [cytosol] | several | - | Abcc3 | -
efflux of cysteine-conjugate-acetaminophen into hepatic vein | ATP [cytosol] + H2O [cytosol] + cysteine-conjugate-acetaminophen [cytosol] → ADP [cytosol] + H+ [cytosol] + Pi [cytosol] + cysteine-conjugate-acetaminophen [extracellular] | several | - | - | -
CYSACMPitr (reversible) | cysteine-conjugate-acetaminophen [cytosol] → cysteine-conjugate-acetaminophen [endoplasmic reticulum] | several | - | - | -
GLYitr | glycine [endoplasmic reticulum] → glycine [cytosol] | several | - | - | -
GLYitr (reversible) | glycine [cytosol] → glycine [endoplasmic reticulum] | several | - | - | -
ACMPGLUTitr (reversible) | acetaminophen-glutathione-conjugate [endoplasmic reticulum] → acetaminophen-glutathione-conjugate [cytosol] | several | - | - | -
uptake of acetaminophen-glutathione-conjugate into the enterocytes (reversible) | acetaminophen-glutathione-conjugate [cytosol] → acetaminophen-glutathione-conjugate [extracellular] | several | - | - | -
uptake of acetaminophen-glutathione-conjugate by the hepatocytes (No1) | ATP [cytosol] + H2O [cytosol] + acetaminophen-glutathione-conjugate [extracellular] + 5.2214e-06 prot_B2RX12 [cytosol] → ADP [cytosol] + H+ [cytosol] + Pi [cytosol] + acetaminophen-glutathione-conjugate [cytosol] | several | - | Abcc3 | -
efflux of acetaminophen-glutathione-conjugate from enterocytes into portal blood (No1) | ATP [cytosol] + H2O [cytosol] + acetaminophen-glutathione-conjugate [cytosol] + 5.2214e-06 prot_B2RX12 [cytosol] → ADP [cytosol] + H+ [cytosol] + Pi [cytosol] + acetaminophen-glutathione-conjugate [extracellular] | several | - | Abcc3 | -
uptake of acetaminophen by enterocytes | acetaminophen/paracetamol [extracellular] → acetaminophen/paracetamol [cytosol] | several | - | - | -
ACMPitr | acetaminophen/paracetamol [cytosol] → acetaminophen/paracetamol [endoplasmic reticulum] | several | - | - | -
NAPQIhr | H+ + NADPH + O2 + acetaminophen/paracetamol → 2 H2O + NADP+ + NAPQI | endoplasmic reticulum | - | - | -
TMACMPhr | 5 H+ + 6 NADPH + O2 + SAM + NAPQI + PAPS → 5 H2O + 6 NADP+ + SAH + thiomethyl-conjugate-acetaminophen + PAP | endoplasmic reticulum | - | - | -
glucuronidation of thiomethyl-acetaminophen conjugate in hepatocytes | UDP-glucuronate + thiomethyl-conjugate-acetaminophen → H+ + UDP + glucuronide-thiomethyl-acetaminophen conjugate | endoplasmic reticulum | - | - | -
GTACMPitr (reversible) | glucuronide-thiomethyl-acetaminophen conjugate [endoplasmic reticulum] → glucuronide-thiomethyl-acetaminophen conjugate [cytosol] | several | - | - | -
efflux of glucuronide-thiomethyl-acetaminophen conjugate into hepatic vein | ATP [cytosol] + H2O [cytosol] + glucuronide-thiomethyl-acetaminophen conjugate [cytosol] → ADP [cytosol] + H+ [cytosol] + Pi [cytosol] + glucuronide-thiomethyl-acetaminophen conjugate [extracellular] | several | - | - | -
GTACMPitr | glucuronide-thiomethyl-acetaminophen conjugate [cytosol] → glucuronide-thiomethyl-acetaminophen conjugate [endoplasmic reticulum] | several | - | - | -
formation of thiomethyl-sulphoxide-conjugate of acetaminophen in hepatocytes | H+ + NADPH + O2 + thiomethyl-conjugate-acetaminophen → H2O + NADP+ + thiomethyl-sulphoxide-conjugate-acetaminophen | endoplasmic reticulum | - | - | -
glucuronidation of thiomethyl-sulphoxide-conjugate of acetaminophen in hepatocytes | UDP-glucuronate + thiomethyl-sulphoxide-conjugate-acetaminophen → H+ + UDP + thiomethyl-sulphoxide-acetaminophen-glucuronide | endoplasmic reticulum | - | - | -
TSACMGLUCitr (reversible) | thiomethyl-sulphoxide-acetaminophen-glucuronide [endoplasmic reticulum] → thiomethyl-sulphoxide-acetaminophen-glucuronide [cytosol] | several | - | - | -
efflux of thiomethyl-sulphoxide-acetaminophen-glucuronide into hepatic vein | ATP [cytosol] + H2O [cytosol] + thiomethyl-sulphoxide-acetaminophen-glucuronide [cytosol] → ADP [cytosol] + H+ [cytosol] + Pi [cytosol] + thiomethyl-sulphoxide-acetaminophen-glucuronide [extracellular] | several | - | - | -
TSACMGLUCitr | thiomethyl-sulphoxide-acetaminophen-glucuronide [cytosol] → thiomethyl-sulphoxide-acetaminophen-glucuronide [endoplasmic reticulum] | several | - | - | -
THSACMPitr | thiomethyl-sulphoxide-conjugate-acetaminophen [endoplasmic reticulum] → thiomethyl-sulphoxide-conjugate-acetaminophen [cytosol] | several | - | - | -
sulphation of thiomethyl-sulphoxide-conjugate of acetaminophen in hepatocytes | PAPS + thiomethyl-sulphoxide-conjugate-acetaminophen → H+ + PAP + thiomethyl-sulphoxide-acetaminophen-sulphate | cytosol | - | - | -
efflux of thiomethyl-sulphoxide-acetaminophen-sulphate into hepatic vein | ATP [cytosol] + H2O [cytosol] + thiomethyl-sulphoxide-acetaminophen-sulphate [cytosol] → ADP [cytosol] + H+ [cytosol] + Pi [cytosol] + thiomethyl-sulphoxide-acetaminophen-sulphate [extracellular] | several | - | - | -
THSACMPitr (reversible) | thiomethyl-sulphoxide-conjugate-acetaminophen [cytosol] → thiomethyl-sulphoxide-conjugate-acetaminophen [endoplasmic reticulum] | several | - | - | -
TMACMPitr | thiomethyl-conjugate-acetaminophen [endoplasmic reticulum] → thiomethyl-conjugate-acetaminophen [cytosol] | several | - | - | -
sulphation of thiomethyl-acetaminophen conjugate in hepatocytes | PAPS + thiomethyl-conjugate-acetaminophen → H+ + PAP + sulphate-conjugate of thiomethyl-acetaminophen | cytosol | - | - | -
efflux of sulphate-thiomethyl-acetaminophen conjugate into hepatic vein | ATP [cytosol] + H2O [cytosol] + sulphate-conjugate of thiomethyl-acetaminophen [cytosol] → ADP [cytosol] + H+ [cytosol] + Pi [cytosol] + sulphate-conjugate of thiomethyl-acetaminophen [extracellular] | several | - | - | -
TMACMPitr (reversible) | thiomethyl-conjugate-acetaminophen [cytosol] → thiomethyl-conjugate-acetaminophen [endoplasmic reticulum] | several | - | - | -
ACMPitr (reversible) | acetaminophen/paracetamol [endoplasmic reticulum] → acetaminophen/paracetamol [cytosol] | several | - | - | -
uptake of acetaminophen by enterocytes (reversible) | acetaminophen/paracetamol [cytosol] → acetaminophen/paracetamol [extracellular] | several | - | - | -
uptake of acetaminophen by the hepatocytes (No1) | ATP [cytosol] + H2O [cytosol] + acetaminophen/paracetamol [extracellular] + 5.2214e-06 prot_B2RX12 [cytosol] → ADP [cytosol] + H+ [cytosol] + Pi [cytosol] + acetaminophen/paracetamol [cytosol] | several | - | Abcc3 | -
efflux of acetaminophen by P-gp from the enterocytes into lumen (No1) | ATP [cytosol] + H2O [cytosol] + acetaminophen/paracetamol [cytosol] + 5.2214e-06 prot_P21447 [cytosol] → ADP [cytosol] + H+ [cytosol] + Pi [cytosol] + acetaminophen/paracetamol [extracellular] | several | - | Abcb1a | -
sulphation of acetaminophen in hepatocytes (No1) | PAPS + acetaminophen/paracetamol + 0.00013889 prot_P52840 → H+ + PAP + sulphate-conjugate-acetaminophen | cytosol | - | Sult1a1 | -
efflux of acetaminophen-sulphate into hepatic vein (No1) | ATP [cytosol] + H2O [cytosol] + sulphate-conjugate-acetaminophen [cytosol] + 5.2214e-06 prot_B2RX12 [cytosol] → ADP [cytosol] + H+ [cytosol] + Pi [cytosol] + sulphate-conjugate-acetaminophen [extracellular] | several | - | Abcc3 | -
oxidation of acetaminophen to 3-OH-acetaminophen in hepatocytes (arm) | H+ + NADPH + O2 + acetaminophen/paracetamol → pmet_MA-R12387 | endoplasmic reticulum | - | Cyp2a4 or Cyp2e1 | -
oxidation of acetaminophen to 3-OH-acetaminophen in hepatocytes (No1) | 0.00010808 prot_P15392 [cytosol] + pmet_MA-R12387 [endoplasmic reticulum] → H2O [endoplasmic reticulum] + NADP+ [endoplasmic reticulum] + 3-hydroxy-acetaminophen [endoplasmic reticulum] | several | - | Cyp2a4 | -
3OHACMPitr (reversible) | 3-hydroxy-acetaminophen [endoplasmic reticulum] → 3-hydroxy-acetaminophen [cytosol] | several | - | - | -
3OHACMPitr | 3-hydroxy-acetaminophen [cytosol] → 3-hydroxy-acetaminophen [endoplasmic reticulum] | several | - | - | -
oxidation of acetaminophen to 3-OH-acetaminophen in hepatocytes (No2) | 1.177e-05 prot_Q05421 [cytosol] + pmet_MA-R12387 [endoplasmic reticulum] → H2O [endoplasmic reticulum] + NADP+ [endoplasmic reticulum] + 3-hydroxy-acetaminophen [endoplasmic reticulum] | several | - | Cyp2e1 | -
glucuronidation of acetaminophen in hepatocytes (arm) | UDP-glucuronate + acetaminophen/paracetamol → pmet_MA-R12462 | endoplasmic reticulum | - | Ugt1a1 or Ugt1a6b or Ugt1a7c | -
glucuronidation of acetaminophen in hepatocytes (No1) | 0.0034722 prot_Q63886 [cytosol] + pmet_MA-R12462 [endoplasmic reticulum] → H+ [endoplasmic reticulum] + UDP [endoplasmic reticulum] + Acetaminophen glucuronide [endoplasmic reticulum] | several | - | Ugt1a1 | -
ACMPGLUitr | Acetaminophen glucuronide [endoplasmic reticulum] → Acetaminophen glucuronide [cytosol] | several | - | - | -
ACMPGLUitr (reversible) | Acetaminophen glucuronide [cytosol] → Acetaminophen glucuronide [endoplasmic reticulum] | several | - | - | -
efflux of acetaminophen-glucuronide-conjugate from enterocytes into portal blood (No1) | ATP [cytosol] + H2O [cytosol] + Acetaminophen glucuronide [cytosol] + 5.2214e-06 prot_B2RX12 [cytosol] → ADP [cytosol] + H+ [cytosol] + Pi [cytosol] + Acetaminophen glucuronide [extracellular] | several | - | Abcc3 | -
uptake of acetaminophen-glucuronide-conjugate by the hepatocytes (No1) | ATP [cytosol] + H2O [cytosol] + Acetaminophen glucuronide [extracellular] + 5.2214e-06 prot_B2RX12 [cytosol] → ADP [cytosol] + H+ [cytosol] + Pi [cytosol] + Acetaminophen glucuronide [cytosol] | several | - | Abcc3 | -
glucuronidation of acetaminophen in hepatocytes (No2) | 0.0034722 prot_Q6ZQM8 [cytosol] + pmet_MA-R12462 [endoplasmic reticulum] → H+ [endoplasmic reticulum] + UDP [endoplasmic reticulum] + Acetaminophen glucuronide [endoplasmic reticulum] | several | - | Ugt1a7c | -
oxidation of AM9 to AM19 (cyclosporine) in hepatocytes | H+ + NADPH + O2 + AM9 (cyclosporine) → H2O + NADP+ + AM19 (cyclosporine) | endoplasmic reticulum | - | - | -
AM19CSitr | AM19 (cyclosporine) [endoplasmic reticulum] → AM19 (cyclosporine) [cytosol] | several | - | - | -
efflux of AM19-cyclosporine into bile | ATP [cytosol] + H2O [cytosol] + AM19 (cyclosporine) [cytosol] → ADP [cytosol] + H+ [cytosol] + Pi [cytosol] + AM19 (cyclosporine) [extracellular] | several | - | - | -
efflux of AM19-cyclosporine into hepatic vein (reversible) | AM19 (cyclosporine) [extracellular] → AM19 (cyclosporine) [cytosol] | several | - | - | -
efflux of AM19-cyclosporine into hepatic vein | AM19 (cyclosporine) [cytosol] → AM19 (cyclosporine) [extracellular] | several | - | - | -
AM19CSitr (reversible) | AM19 (cyclosporine) [cytosol] → AM19 (cyclosporine) [endoplasmic reticulum] | several | - | - | -
demethylation of AM1A to AM1A4N in hepatocytes | H+ + SAH + AM1A (cyclosporine) → SAM + AM1A4N (cyclosporine) | cytosol | - | - | -
efflux of AM1A4N-cyclosporine into bile | ATP [cytosol] + H2O [cytosol] + AM1A4N (cyclosporine) [cytosol] → ADP [cytosol] + H+ [cytosol] + Pi [cytosol] + AM1A4N (cyclosporine) [extracellular] | several | - | - | -
oxidation of AM1c to AM1Ac in hepatocytes (alternative mechanism) | O2 + AM1c (cyclosporine) → H+ + H2O + AM1Ac (cyclosporine) | endoplasmic reticulum | - | - | -
AM1ACCSitr (reversible) | AM1Ac (cyclosporine) [endoplasmic reticulum] → AM1Ac (cyclosporine) [cytosol] | several | - | - | -
efflux of AM1Ac-cyclosporine into hepatic vein | AM1Ac (cyclosporine) [cytosol] → AM1Ac (cyclosporine) [extracellular] | several | - | - | -
efflux of AM1Ac-cyclosporine into hepatic vein (reversible) | AM1Ac (cyclosporine) [extracellular] → AM1Ac (cyclosporine) [cytosol] | several | - | - | -
AM1ACCSitr | AM1Ac (cyclosporine) [cytosol] → AM1Ac (cyclosporine) [endoplasmic reticulum] | several | - | - | -
formation of AM1A-cyclosporine in hepatocytes | NADPH + O2 + AM1AL (cyclosporine) → H2O + NADP+ + AM1A (cyclosporine) | endoplasmic reticulum | - | - | -
AM1ACSitr | AM1A (cyclosporine) [endoplasmic reticulum] → AM1A (cyclosporine) [cytosol] | several | - | - | -
efflux of AM1A-cyclosporine into bile | ATP [cytosol] + H2O [cytosol] + AM1A (cyclosporine) [cytosol] → ADP [cytosol] + H+ [cytosol] + Pi [cytosol] + AM1A (cyclosporine) [extracellular] | several | - | - | -
efflux of AM1A (cyclosporine) into portal blood (reversible) | AM1A (cyclosporine) [extracellular] → AM1A (cyclosporine) [cytosol] | several | - | - | -
efflux of AM1A (cyclosporine) into portal blood | AM1A (cyclosporine) [cytosol] → AM1A (cyclosporine) [extracellular] | several | - | - | -
AM1ACSitr (reversible) | AM1A (cyclosporine) [cytosol] → AM1A (cyclosporine) [endoplasmic reticulum] | several | - | - | -
formation of AM1AL-cyclosporine in hepatocytes | NADP+ + AM1 (cyclosporine) → H+ + NADPH + AM1AL (cyclosporine) | cytosol | - | - | -
efflux of AM1AL-cyclosporine into bile | ATP [cytosol] + H2O [cytosol] + AM1AL (cyclosporine) [cytosol] → ADP [cytosol] + H+ [cytosol] + Pi [cytosol] + AM1AL (cyclosporine) [extracellular] | several | - | - | -
efflux of AM1AL (cyclosporine) into portal blood (reversible) | AM1AL (cyclosporine) [extracellular] → AM1AL (cyclosporine) [cytosol] | several | - | - | -
efflux of AM1AL (cyclosporine) into portal blood | AM1AL (cyclosporine) [cytosol] → AM1AL (cyclosporine) [extracellular] | several | - | - | -
AM1ALCSitr | AM1AL (cyclosporine) [cytosol] → AM1AL (cyclosporine) [endoplasmic reticulum] | several | - | - | -
AM1ALCSitr (reversible) | AM1AL (cyclosporine) [endoplasmic reticulum] → AM1AL (cyclosporine) [cytosol] | several | - | - | -
demethylation of AM1c9 to AM1c4N9 in hepatocytes (alternative mechanism) | H+ + SAH + AM1c9 (cyclosporine) → SAM + AM1c4N9 (cyclosporine) | cytosol | - | - | -
efflux of AM1c4N9-cyclosporine into bile | ATP [cytosol] + H2O [cytosol] + AM1c4N9 (cyclosporine) [cytosol] → ADP [cytosol] + H+ [cytosol] + Pi [cytosol] + AM1c4N9 (cyclosporine) [extracellular] | several | - | - | -
oxidation of AM1c to AM1c9 in hepatocytes (alternative mechanism) | H+ + NADPH + O2 + AM1c (cyclosporine) → H2O + NADP+ + AM1c9 (cyclosporine) | endoplasmic reticulum | - | - | -
AM1C9CSitr | AM1c9 (cyclosporine) [endoplasmic reticulum] → AM1c9 (cyclosporine) [cytosol] | several | - | - | -
efflux of AM1c9-cyclosporine into bile | ATP [cytosol] + H2O [cytosol] + AM1c9 (cyclosporine) [cytosol] → ADP [cytosol] + H+ [cytosol] + Pi [cytosol] + AM1c9 (cyclosporine) [extracellular] | several | - | - | -
efflux of AM1c9-cyclosporine into hepatic vein (reversible) | AM1c9 (cyclosporine) [extracellular] → AM1c9 (cyclosporine) [cytosol] | several | - | - | -
efflux of AM1c9-cyclosporine into hepatic vein | AM1c9 (cyclosporine) [cytosol] → AM1c9 (cyclosporine) [extracellular] | several | - | - | -
AM1C9CSitr (reversible) | AM1c9 (cyclosporine) [cytosol] → AM1c9 (cyclosporine) [endoplasmic reticulum] | several | - | - | -
oxidation of cyclosporine to AM1c in hepatocytes | H+ + NADPH + O2 + cyclosporine → H2O + NADP+ + AM1c (cyclosporine) | endoplasmic reticulum | - | - | -
glucuronidation of AM1c in hepatocytes | UDP-glucuronate + AM1c (cyclosporine) → H+ + UDP + AM1c-glucuronide (cyclosporine) | endoplasmic reticulum | - | - | -
AM1CGLCitr (reversible) | AM1c-glucuronide (cyclosporine) [endoplasmic reticulum] → AM1c-glucuronide (cyclosporine) [cytosol] | several | - | - | -
efflux of AM1c-glucuronide into bile | ATP [cytosol] + H2O [cytosol] + AM1c-glucuronide (cyclosporine) [cytosol] → ADP [cytosol] + H+ [cytosol] + Pi [cytosol] + AM1c-glucuronide (cyclosporine) [extracellular] | several | - | - | -
AM1CGLCitr | AM1c-glucuronide (cyclosporine) [cytosol] → AM1c-glucuronide (cyclosporine) [endoplasmic reticulum] | several | - | - | -
AM1CCSitr | AM1c (cyclosporine) [endoplasmic reticulum] → AM1c (cyclosporine) [cytosol] | several | - | - | -
efflux of AM1c-cyclosporine into bile | ATP [cytosol] + H2O [cytosol] + AM1c (cyclosporine) [cytosol] → ADP [cytosol] + H+ [cytosol] + Pi [cytosol] + AM1c (cyclosporine) [extracellular] | several | - | - | -
efflux of AM1c-cyclosporine into hepatic vein (reversible) | AM1c (cyclosporine) [extracellular] → AM1c (cyclosporine) [cytosol] | several | - | - | -
efflux of AM1c-cyclosporine into hepatic vein | AM1c (cyclosporine) [cytosol] → AM1c (cyclosporine) [extracellular] | several | - | - | -
AM1CCSitr (reversible) | AM1c (cyclosporine) [cytosol] → AM1c (cyclosporine) [endoplasmic reticulum] | several | - | - | -
efflux of AM1 (cyclosporine) into portal blood | AM1 (cyclosporine) [cytosol] → AM1 (cyclosporine) [extracellular] | several | - | - | -
efflux of AM1 (cyclosporine) into portal blood (reversible) | AM1 (cyclosporine) [extracellular] → AM1 (cyclosporine) [cytosol] | several | - | - | -
efflux of AM1-cyclosporine into bile | ATP [cytosol] + H2O [cytosol] + AM1 (cyclosporine) [cytosol] → ADP [cytosol] + H+ [cytosol] + Pi [cytosol] + AM1 (cyclosporine) [extracellular] | several | - | - | -
AM1CSAitr (reversible) | AM1 (cyclosporine) [cytosol] → AM1 (cyclosporine) [endoplasmic reticulum] | several | - | - | -
AM1CSAitr | AM1 (cyclosporine) [endoplasmic reticulum] → AM1 (cyclosporine) [cytosol] | several | - | - | -
alternative pathway for formation of AM19 from AM1 in hepatocytes (No1) | H+ [endoplasmic reticulum] + NADPH [endoplasmic reticulum] + O2 [endoplasmic reticulum] + AM1 (cyclosporine) [endoplasmic reticulum] + 0.00010808 prot_Q64464 [cytosol] → H2O [endoplasmic reticulum] + NADP+ [endoplasmic reticulum] + AM19 (cyclosporine) [endoplasmic reticulum] | several | - | Cyp3a13 | -